blankName (saracardoso/Metabolic_Models): genome-scale metabolic model of Homo sapiens
File SMC10_SMC10-N_Naive CD8 Tcells.xml.gz in the GitHub repository saracardoso/Metabolic_Models.

The model has 11894 reactions, 7131 metabolites and 3052 genes. Metabolites by compartment: cytosol 2708, extracellular 1599, mitochondria 817, endoplasmic reticulum 783, peroxisome 422, lysosome 395, Golgi apparatus 286, nucleus 120, inner mitochondria 1.

Subsystems (reactions, genes):
- Transport reactions: 4034, 586
- Exchange/demand reactions: 1497, 0
- Drug metabolism: 572, 55
- Fatty acid oxidation: 455, 65
- Peptide metabolism: 242, 0
- Bile acid biosynthesis: 230, 97
- Formation and hydrolysis of cholesterol esters: 173, 4
- Leukotriene metabolism: 169, 205
- Carnitine shuttle (endoplasmic reticular): 131, 7
- Xenobiotics metabolism: 122, 98
- Sphingolipid metabolism: 120, 134
- Nucleotide metabolism: 118, 159
- Arachidonic acid metabolism: 118, 107
- Carnitine shuttle (mitochondrial): 112, 8
- Phenylalanine, tyrosine and tryptophan biosynthesis: 106, 109
- Purine metabolism: 104, 138
- Glycerophospholipid metabolism: 94, 109
- Inositol phosphate metabolism: 87, 108
- N-glycan metabolism: 84, 69
- Keratan sulfate degradation: 76, 13
- Omega-3 fatty acid metabolism: 75, 53
- Glycerolipid metabolism: 74, 66
- Pyrimidine metabolism: 73, 75
- Steroid metabolism: 73, 92
- Fatty acid activation (cytosolic): 67, 17
- Arginine and proline metabolism: 65, 53
- Glycine, serine and threonine metabolism: 63, 50
- Retinol metabolism: 63, 99
- Fatty acid biosynthesis: 62, 22
- Acyl-CoA hydrolysis: 62, 8
- Estrogen metabolism: 62, 71
- Folate metabolism: 62, 18
- Prostaglandin biosynthesis: 61, 39
- Beta oxidation of even-chain fatty acids (mitochondrial): 59, 13
- Keratan sulfate biosynthesis: 59, 22
- Cholesterol metabolism: 57, 31
- Carnitine shuttle (cytosolic): 56, 3
- Fatty acid activation (endoplasmic reticular): 55, 11
- Tyrosine metabolism: 53, 40
- Miscellaneous: 53, 68
- Valine, leucine, and isoleucine metabolism: 52, 48
- Beta oxidation of even-chain fatty acids (peroxisomal): 50, 9
- Blood group biosynthesis: 49, 16
- Tricarboxylic acid cycle and glyoxylate/dicarboxylate metabolism: 47, 53
- Chondroitin / heparan sulfate biosynthesis: 45, 44
- Vitamin E metabolism: 45, 55
- Chondroitin sulfate degradation: 44, 17
- Glycolysis / Gluconeogenesis: 40, 81
- Cysteine and methionine metabolism: 40, 39
- Glycosphingolipid biosynthesis-lacto and neolacto series: 40, 25
- Omega-6 fatty acid metabolism: 39, 38
- Starch and sucrose metabolism: 38, 31
- Beta oxidation of unsaturated fatty acids (n-9) (peroxisomal): 38, 9
- Beta oxidation of odd-chain fatty acids (mitochondrial): 38, 12
- Alanine, aspartate and glutamate metabolism: 37, 37
- Lysine metabolism: 37, 46
- Protein degradation: 35, 21
- Pyruvate metabolism: 33, 47
- Bile acid recycling: 33, 16
- Amino sugar and nucleotide sugar metabolism: 32, 31
- Fatty acid biosynthesis (unsaturated): 32, 15
- Glycosphingolipid biosynthesis-ganglio series: 32, 24
- Nicotinate and nicotinamide metabolism: 32, 48
- Fatty acid biosynthesis (even-chain): 30, 6
- Eicosanoid metabolism: 30, 32
- Heparan sulfate degradation: 30, 13
- Pentose phosphate pathway: 29, 29
- Fatty acid biosynthesis (odd-chain): 29, 1
- Linoleate metabolism: 29, 61
- Androgen metabolism: 29, 23
- Glycosylphosphatidylinositol (GPI)-anchor biosynthesis: 29, 25
- Vitamin D metabolism: 28, 10
- Cholesterol biosynthesis 1 (Bloch pathway): 27, 21
- Biopterin metabolism: 27, 12
- Pool reactions: 25, 19
- Protein assembly: 24, 13
- Beta oxidation of poly-unsaturated fatty acids (mitochondrial): 22, 11
- Galactose metabolism: 21, 29
- Propanoate metabolism: 21, 45
- Acylglycerides metabolism: 21, 39
- Beta oxidation of phytanic acid (peroxisomal): 21, 24
- Beta oxidation of unsaturated fatty acids (n-9) (mitochondrial): 21, 14
- Glycosphingolipid metabolism: 21, 78
- Isolated: 21, 474
- Aminoacyl-tRNA biosynthesis: 20, 20
- Fatty acid elongation (even-chain): 20, 15
- O-glycan metabolism: 19, 33
- Beta oxidation of di-unsaturated fatty acids (n-6) (peroxisomal): 19, 11
- Beta oxidation of di-unsaturated fatty acids (n-6) (mitochondrial): 19, 16
- Pantothenate and CoA biosynthesis: 19, 15
- Porphyrin metabolism: 18, 18
- Fructose and mannose metabolism: 17, 27
- Glutathione metabolism: 17, 33
- Beta oxidation of unsaturated fatty acids (n-7) (mitochondrial): 17, 14
- Cholesterol biosynthesis 3 (Kandustch-Russell pathway): 16, 9
- Pentose and glucuronate interconversions: 15, 13
- Histidine metabolism: 15, 45
- Tryptophan metabolism: 14, 19
- Biotin metabolism: 14, 4
- Beta-alanine metabolism: 13, 19
- Beta oxidation of branched-chain fatty acids (mitochondrial): 13, 10
- Serotonin and melatonin biosynthesis: 13, 29
- Metabolism of other amino acids: 12, 9
- Fatty acid elongation (odd-chain): 12, 15
- Fatty acid desaturation (even-chain): 12, 6
- Dietary fiber binding: 12, 0
- Glucocorticoid biosynthesis: 11, 8
- Ascorbate and aldarate metabolism: 11, 8
- Vitamin B6 metabolism: 11, 8
- Oxidative phosphorylation: 10, 100
- ROS detoxification: 10, 4
- Terpenoid backbone biosynthesis: 10, 8
- Glycosphingolipid biosynthesis-globo series: 10, 13
- Ubiquinone synthesis: 10, 3
- Artificial reactions: 9, 0
- Protein modification: 8, 205
- Sulfur metabolism: 8, 7
- C5-branched dibasic acid metabolism: 8, 3
- Carnitine shuttle (peroxisomal): 8, 7
- Beta oxidation of unsaturated fatty acids (n-7) (peroxisomal): 8, 9
- Ether lipid metabolism: 8, 40
- Phosphatidylinositol phosphate metabolism: 8, 9
- Butanoate metabolism: 7, 18
- Riboflavin metabolism: 6, 13
- Thiamine metabolism: 6, 3
- Vitamin A metabolism: 6, 7
- Phenylalanine metabolism: 6, 3
- Cholesterol biosynthesis 2: 4, 3
- Heme synthesis: 4, 2
- Vitamin B12 metabolism: 3, 2
- Heme degradation: 3, 3
- CoA synthesis: 3, 1
- Fatty acid desaturation (odd-chain): 2, 2
- Urea cycle: 2, 1
- Hippurate metabolism: 2, 0
- Lipoic acid metabolism: 1, 1
- Beta oxidation of odd-chain fatty acids (peroxisomal): 1, 0
- Vitamin C metabolism: 1, 0
- Vitamin B2 metabolism: 1, 1
- CoA catabolism: 1, 0

Biomass reaction Protein pool for biomass reaction: 0.0721 glycyl-tRNA(gly) + 0.0801 L-alanyl-tRNA(ala) + 0.0512 L-arginyl-tRNA(arg) + 0.0375 L-asparaginyl-tRNA(asn) + 0.0556 L-aspartyl-tRNA(asp) + 0.0183 L-cysteinyl-tRNA(cys) + 0.0428 L-glutaminyl-tRNA(gln) + 0.0783 L-glutamyl-tRNA(glu) + 0.0228 L-histidyl-tRNA(his) + 0.0442 L-isoleucyl-tRNA(ile) + 0.0911 L-leucyl-tRNA(leu) + 0.0719 L-lysyl-tRNA(lys) + 0.0222 L-methionyl-tRNA(met) + 0.0368 L-phenylalanyl-tRNA(phe) + 0.051 L-prolyl-tRNA(pro) + 0.0661 L-seryl-tRNA(ser) + 0.0535 L-threonyl-tRNA(thr) + 0.0098 L-tryptophanyl-tRNA(trp) + 0.0281 L-tyrosyl-tRNA(tyr) + 0.0667 L-valyl-tRNA(val) => 0.0801 tRNA(ala) + 0.0512 tRNA(arg) + 0.0375 tRNA(asn) + 0.0556 tRNA(asp) + 0.0183 tRNA(cys) + 0.0428 tRNA(gln) + 0.0783 tRNA(glu) + 0.0721 tRNA(gly) + 0.0228 tRNA(his) + 0.0442 tRNA(ile) + 0.0911 tRNA(leu) + 0.0719 tRNA(lys) + 0.0222 tRNA(met) + 0.0368 tRNA(phe) + 0.051 tRNA(pro) + 0.0661 tRNA(ser) + 0.0535 tRNA(thr) + 0.0098 tRNA(trp) + 0.0281 tRNA(tyr) + 0.0667 tRNA(val) + protein pool biomass

Biomass reaction Lipid pool for biomass reaction: 0.1155 cholesterol + 0.0115 cholesterol-ester pool + 0.0205 CL pool + 0.5029 PC-LD pool + 0.1905 PE-LD pool + 0.0692 PI pool + 0.019 PS-LD pool + 0.0613 SM pool + 0.0096 PG-CL pool => lipid pool biomass